Purine metabolism in Methylophaga nitratireducenticrescens
Subsystem of KBase model GCF_000260985.4, a genome-scale metabolic model of Methylophaga nitratireducenticrescens. It holds 46 reactions and 34 genes.
The model file names no subsystems; reactions are grouped by the subsystem or pathway that their identifiers have in BiGG, VMH, KEGG or MetaCyc, so a group may be only a fragment of its pathway.

- PRPP + HYXN => PPi + H+ + IMP in the cytosol. IMP:diphosphate phospho-D-ribosyltransferase (EC 2.4.2.8), encoded by Q7A_RS06030.
- GTP + L-Aspartate + IMP => Phosphate + GDP + 2 H+ + Adenylosuccinate in the cytosol. IMP:L-aspartate ligase (GDP-forming) (EC 6.3.4.4), encoded by Q7A_RS11135.
- Adenylosuccinate <=> AMP + Fumarate in the cytosol. N6-(1,2-dicarboxyethyl)AMP AMP-lyase (fumarate-forming) (EC 4.3.2.2), encoded by Q7A_RS10105.
- SAICAR <=> H+ + Fumarate + AICAR in the cytosol. 1-(5'-Phosphoribosyl)-5-amino-4-(N-succinocarboxamide)-imidazole AMP-lyase (EC 4.3.2.2), encoded by Q7A_RS10105.
- 10-Formyltetrahydrofolate + AICAR <=> Tetrahydrofolate + FAICAR in the cytosol. 10-Formyltetrahydrofolate:5'-phosphoribosyl-5-amino-4-imidazolecarboxamide formyltransferase (EC 2.1.2.3), encoded by Q7A_RS00610.
- 10-Formyltetrahydrofolate + GAR <=> H+ + Tetrahydrofolate + N-Formyl-GAR in the cytosol. 10-Formyltetrahydrofolate:5'-phosphoribosylglycinamide formyltransferase (EC 2.1.2.2), encoded by Q7A_RS10050.
- H2O + ATP + L-Glutamine + N-Formyl-GAR => ADP + Phosphate + L-Glutamate + H+ + 5'-Phosphoribosylformylglycinamidine in the cytosol. 5'-Phosphoribosylformylglycinamide:L-glutamine amido-ligase (ADP-forming) (EC 6.3.5.3), encoded by Q7A_RS07875.
- ATP + 5'-Phosphoribosylformylglycinamidine <=> ADP + Phosphate + H+ + AIR in the cytosol. 2-(Formamido)-N1-(5-phosphoribosyl)acetamidine cyclo-ligase (ADP-forming) (EC 6.3.3.1), encoded by Q7A_RS10045.
- H2O + IMP <=> FAICAR in the cytosol. IMP 1,2-hydrolase (decyclizing) (EC 2.1.2.3, 3.5.4.10), encoded by Q7A_RS00610.
- H2O + IMP => Phosphate + Inosine in the cytosol. Inosine 5'-monophosphate phosphohydrolase (EC 3.1.3.5, 3.1.3.99), encoded by Q7A_RS09890.
- H2O + NAD + IMP <=> NADH + H+ + XMP in the cytosol. IMP:NAD+ oxidoreductase (EC 1.1.1.205), encoded by Q7A_RS06465 and Q7A_RS13315 and Q7A_RS03735.
- H2O + ATP + L-Glutamine + XMP => PPi + AMP + L-Glutamate + 3 H+ + GMP in the cytosol. Xanthosine-5'-phosphate:L-glutamine amido-ligase (AMP-forming) (EC 6.3.5.2), encoded by Q7A_RS03730.
- H2O + GMP => Phosphate + Guanosine in the cytosol. Guanosine 5'-monophosphate phosphohydrolase (EC 3.1.3.5), encoded by Q7A_RS09890.
- ATP + H+ + GMP <=> ADP + GDP in the cytosol. ATP:GMP phosphotransferase (EC 2.7.4.8), encoded by Q7A_RS13495.
- H2O + XMP => Phosphate + Xanthosine in the cytosol. Xanthosine 5'-phosphate phosphohydrolase (EC 3.1.3.5), encoded by Q7A_RS09890.
- H2O + Guanosine 3',5'-bis(diphosphate) => PPi + GDP in the cytosol. guanosine-3',5'-bis(diphosphate) 3'-diphosphohydrolase (EC 3.1.7.2), encoded by Q7A_RS03700 and Q7A_RS13485.
- ATP + AMP + H+ <=> 2 ADP in the cytosol. ATP:AMP phosphotransferase (EC 2.7.4.3), encoded by Q7A_RS13250.
- H+ + 5'-Phosphoribosyl-4-carboxy-5-aminoimidazole => CO2 + AIR in the cytosol. 1-(5-Phospho-D-ribosyl)-5-amino-4-imidazolecarboxylate carboxy-lyase (EC 4.1.1.21), encoded by (Q7A_RS01130 and Q7A_RS01125) or Q7A_RS01130 or Q7A_RS01125.
- GTP + trdrd => H2O + dGTP + trdox in the cytosol. 2'-Deoxyguanosine 5'-triphosphate:oxydized-thioredoxin 2'-oxidoreductase (EC 1.17.4.2), encoded by Q7A_RS02170.
- ATP + dGDP <=> ADP + dGTP in the cytosol. ATP:dGDP phosphotransferase (EC 2.7.4.6), encoded by Q7A_RS11305.
- 5-Hydroxy-2-oxo-4-ureido-2,5-dihydro-1H-imidazole-5-carboxylate => CO2 + (R)-Allantoin in the cytosol. rxn04457, no gene assigned.
- PRPP + Adenine => PPi + AMP + H+ in the cytosol. AMP:diphosphate phospho-D-ribosyltransferase (EC 2.4.2.7, 2.4.2.8), encoded by Q7A_RS10225.
- H2O + L-Glutamine + PRPP => PPi + L-Glutamate + H+ + 5-Phosphoribosylamine in the cytosol. 5-phosphoribosylamine:diphosphate phospho-alpha-D-ribosyltransferase (glutamate-amidating) (EC 2.4.2.14), encoded by Q7A_RS09845.
- ATP + Glycine + 5-Phosphoribosylamine => ADP + Phosphate + H+ + GAR in the cytosol. 5-Phospho-D-ribosylamine:glycine ligase (ADP-forming) (EC 6.3.4.13), encoded by Q7A_RS02315.
- ATP + GDP <=> ADP + GTP in the cytosol. ATP:GDP phosphotransferase (EC 2.7.4.6), encoded by Q7A_RS11305.
- H2O + AMP => Phosphate + Adenosine in the cytosol. Adenosine 5'-monophosphate phosphohydrolase (EC 3.1.3.5), encoded by Q7A_RS09890.
- H2O + AppppA => 2 ADP in the cytosol. P1,P4-bis(5'-adenosyl)-tetraphosphate nucleotidebisphosphohydrolase (EC 3.6.1.41), encoded by Q7A_RS04725.
- PRPP + Guanine => PPi + H+ + GMP in the cytosol. GMP:diphosphate 5-phospho-alpha-D-ribosyltransferase (EC 2.4.2.22, 2.4.2.7, 2.4.2.8), encoded by Q7A_RS06030.
- ATP + L-Aspartate + 5'-Phosphoribosyl-4-carboxy-5-aminoimidazole => ADP + Phosphate + H+ + SAICAR in the cytosol. 1-(5-Phosphoribosyl)-5-amino-4-carboxyimidazole:L-aspartate ligase (ADP-forming) (EC 6.3.2.6), encoded by Q7A_RS07770.
- PRPP + XAN => PPi + H+ + XMP in the cytosol. XMP:pyrophosphate phosphoribosyltransferase (EC 2.4.2.22, 2.4.2.8), encoded by Q7A_RS06030.
- ATP + IDP <=> ADP + ITP in the cytosol. ATP:IDP phosphotransferase (EC 2.7.4.6), encoded by Q7A_RS11305.
- H2O + ADPribose => AMP + 2 H+ + ribose-5-phosphate in the cytosol. ADPribose ribophosphohydrolase (EC 3.6.1.-, 3.6.1.13, 3.6.1.21), encoded by Q7A_RS10060.
- ADP + trdrd => H2O + dADP + trdox in the cytosol. 2'-Deoxyadenosine 5'-diphosphate:oxidized-thioredoxin 2'-oxidoreductase (EC 1.17.4.1), encoded by Q7A_RS09075 or Q7A_RS09080.
- ATP + H+ + dAMP <=> ADP + dADP in the cytosol. ATP:dAMP phosphotransferase (EC 2.7.4.11, 2.7.4.3), encoded by Q7A_RS13250.
- ATP + dADP <=> ADP + dATP in the cytosol. ATP:dADP phosphotransferase (EC 2.7.4.6), encoded by Q7A_RS11305.
- ATP + Sulfate <=> PPi + APS in the cytosol. ATP:sulfate adenylyltransferase (EC 2.7.7.4), encoded by Q7A_RS04690 or Q7A_RS04695.
- ATP + APS <=> ADP + 3-phosphoadenylylsulfate + H+ in the cytosol. ATP:adenylylsulfate 3'-phosphotransferase (EC 2.7.1.25), encoded by Q7A_RS05420.
- ATP + GTP <=> AMP + 2 H+ + Guanosine 5'-triphosphate,3'-diphosphate in the cytosol. ATP:GTP 3'-diphosphotransferase (EC 2.7.6.5), encoded by Q7A_RS13485.
- ATP => PPi + H+ + cAMP in the cytosol. ATP diphosphate-lyase (cyclizing; 3',5'-cyclic-AMP-forming) (EC 4.6.1.1), encoded by (Q7A_RS00615 and Q7A_RS02840) or (Q7A_RS00615 and Q7A_RS02840).
- GDP + trdrd => H2O + dGDP + trdox in the cytosol. 2'-Deoxyguanosine 5'-diphosphate:oxidized-thioredoxin 2'-oxidoreductase (EC 1.17.4.1), encoded by Q7A_RS09075 or Q7A_RS09080.
- ATP + H+ + dGMP <=> ADP + dGDP in the cytosol. ATP:(d)GMP phosphotransferase (EC 2.7.4.12, 2.7.4.8), encoded by Q7A_RS13495.
- ATP + trdrd => H2O + dATP + trdox in the cytosol. 2'-Deoxyadenosine 5'-triphosphate:oxydized-thioredoxin 2'-oxidoreductase (EC 1.17.4.2), encoded by Q7A_RS02170.
- H2O + dGMP => Phosphate + Deoxyguanosine in the cytosol. 2'-Deoxyguanosine 5'-monophosphate phosphohydrolase (EC 3.1.3.5), encoded by Q7A_RS09890.
- ATP + Deoxyguanosine <=> ADP + H+ + dGMP in the cytosol. ATP:deoxyguanosine 5'-phosphotransferase (EC 2.7.1.113), encoded by Q7A_RS11080.
- ATP + Deoxyadenosine <=> ADP + H+ + dAMP in the cytosol. ATP:deoxyadenosine 5'-phosphotransferase (EC 2.7.1.76), encoded by Q7A_RS11080.
- H2O + dAMP => Phosphate + Deoxyadenosine in the cytosol. 2'-Deoxyadenosine 5'-monophosphate phosphohydrolase (EC 3.1.3.5), encoded by Q7A_RS09890.